A KEGG organism pathway
Organism: Klebsiella pneumoniae 30660/NJST258_1 (Prokaryotes > Bacteria > Enterobacteria > Klebsiella)
The steps and any description are KEGG's general ones. This genome's genes are matched to them by orthology.

Interactions and regulation (reference wiring, genes placed by orthology):
Key: -> activation, -| inhibition, => induced expression, =| repressed expression, --- binding, -+- dissociation, ..> indirect effect, -/- lost interaction, ... state change.
C18G peptide -> KPNJ1_03397 [phoQ]
KPNJ1_03397 [phoQ] -> KPNJ1_03396 [phoP]/KPNJ1_01840 [phoP]
KPNJ1_03396 [phoP]/KPNJ1_01840 [phoP] => KPNJ1_03923 [pagP]; KPNJ1_00279 [arnB]; KPNJ1_00280 [arnC]; KPNJ1_00281 [arnA]; KPNJ1_00282 [arnD]; KPNJ1_00283 [arnT]; KPNJ1_00284 [arnE]; KPNJ1_00285 [arnF]; KPNJ1_01969 [pmrD]
KPNJ1_01969 [pmrD] -> KPNJ1_03779 [basR]
KPNJ1_03779 [basR] => KPNJ1_00279 [arnB]; KPNJ1_00280 [arnC]; KPNJ1_00281 [arnA]; KPNJ1_00282 [arnD]; KPNJ1_00283 [arnT]; KPNJ1_00284 [arnE]; KPNJ1_00285 [arnF]; KPNJ1_03778 [eptA]
KPNJ1_03780 [basS] -> KPNJ1_03779 [basR]
KPNJ1_03207 [sapA] --- KPNJ1_03208 [sapB]
KPNJ1_03210 [sapD] --- KPNJ1_03208 [sapB]
KPNJ1_03211 [sapF] --- KPNJ1_03209 [sapC]
KPNJ1_04514 [cutF] -> KPNJ1_05378 [cpxA]
KPNJ1_05378 [cpxA] -> KPNJ1_05377 [cpxR]
KPNJ1_05377 [cpxR] => KPNJ1_01558 [amiABC]/KPNJ1_05064 [amiABC]/KPNJ1_01019 [amiABC]; KPNJ1_03413 [ldtA_B_C_E]; KPNJ1_04544 [degP]; KPNJ1_03476 [dsbA]/KPNJ1_05434 [dsbA]; KPNJ1_00388 [PPIA]
KPNJ1_00073 [acrA]/KPNJ1_04245 [acrA] --- KPNJ1_00072 [acrB]/KPNJ1_04246 [acrB]/KPNJ1_04022 [acrB]
the complex of KPNJ1_00073 [acrA]/KPNJ1_04245 [acrA] + KPNJ1_00072 [acrB]/KPNJ1_04246 [acrB]/KPNJ1_04022 [acrB] --- KPNJ1_00719 [tolC]
KPNJ1_04526 [lpxA] -> KDO2-lipid A

Genes:
KPNJ1_03397: Sensor protein phoQ [K07637; EC 2.7.13.3]
KPNJ1_03396: Transcriptional regulatory protein phoP [K07660]
KPNJ1_01840: Transcriptional regulator [K07660]
KPNJ1_00219: Integral membrane protein [K12975; EC 2.7.8.42]
KPNJ1_03923: Antimicrobial peptide resistance protein [K12973; EC 2.3.1.251]
KPNJ1_00279: UDP-4-amino-L-arabinose synthase [K07806; EC 2.6.1.87]
KPNJ1_00280: Undecaprenyl-phosphate alpha-4-amino-L-arabinosyltransferase [K10012; EC 2.4.2.53]
KPNJ1_00281: UDP-4-amino-4-deoxy-L-arabinose N-formyltransferase [K10011; EC 2.1.2.13, 1.1.1.305]
KPNJ1_00282: Chitooligosaccharide deacetylase [K13014; EC 3.5.1.-]
KPNJ1_00283: Undecaprenyl phosphate-alpha-4-amino-4-deoxy-L-arabinose arabinosyl transferase [K07264; EC 2.4.2.43]
KPNJ1_00284: Quaternary ammonium compound-resistance protein [K12962]
KPNJ1_00285: Monosaccharide translocase (flippase type) [K12963]
KPNJ1_01969: Polymyxin B resistance protein pmrD [K19238]
KPNJ1_03780: Sensor protein basS/pmrB [K07643; EC 2.7.13.3]
KPNJ1_03779: Transcriptional regulatory protein basR/pmrA [K07771]
KPNJ1_03778: Integral membrane protein [K03760; EC 2.7.8.43]
KPNJ1_03207: Peptide transport protein sapA [K19226]
KPNJ1_03208: Peptide transport system permease protein sapB [K19227]
KPNJ1_03209: Peptide transport system permease protein sapC [K19228]
KPNJ1_03210: Peptide transport system ATP-binding protein sapD [K19229]
KPNJ1_03211: Peptide transport system ATP-binding protein sapF [K19230]
KPNJ1_04514: Copper homeostasis protein CutF [K06079]
KPNJ1_05378: Sensor protein cpxA [K07640; EC 2.7.13.3]
KPNJ1_05377: Transcriptional regulatory protein cpxR [K07662]
KPNJ1_01558: N-acetylmuramoyl-L-alanine amidase [K01448; EC 3.5.1.28]
KPNJ1_05064: N-acetylmuramoyl-L-alanine amidase [K01448; EC 3.5.1.28]
KPNJ1_01019: N-acetylmuramoyl-L-alanine amidase [K01448; EC 3.5.1.28]
KPNJ1_03413: Hypothetical protein [K19236]
KPNJ1_04544: Endopeptidase degP [K04771; EC 3.4.21.107]
KPNJ1_03476: Thiol:disulfide interchange protein dsbA [K03673; EC 1.8.4.15]
KPNJ1_05434: Thiol:disulfide interchange protein dsbA [K03673; EC 1.8.4.15]
KPNJ1_00388: Peptidyl-prolyl cis-trans isomerase [K03767; EC 5.2.1.8]
KPNJ1_00073: Efflux transporter, periplasmic component [K03585]
KPNJ1_04245: Acriflavin resistance periplasmic protein [K03585]
KPNJ1_00072: Acriflavin resistance plasma membrane protein [K18138]
KPNJ1_04246: Acriflavin resistance plasma membrane protein [K18138]
KPNJ1_04022: Acriflavin resistance plasma membrane protein [K18138]
KPNJ1_00719: Type I secretion protein, TolC family protein [K12340]
KPNJ1_04526: Acyl-[acyl-carrier-protein]--UDP-N-acetylglucosamine O-acyltransferase [K00677; EC 2.3.1.129]

The pathway described above: Cationic antimicrobial peptide (CAMP) resistance - Klebsiella pneumoniae 30660/NJST258_1
KEGG pathway kpa01503
Class: Human Diseases > Drug resistance: antimicrobial
